Cardiolipin Biosynthesis CL(i-13:0/i-22:0/i-17:0/i-18:0) (SMP0060388, PW061338)

Organism: Homo sapiens
Category: Disease

Description:
Cardiolipin (CL) is an important component of the inner mitochondrial membrane where it constitutes about 20% of the total lipid composition. It is essential for the optimal function of numerous enzymes that are involved in mitochondrial energy metabolism. (Wikipedia) Cardiolipin biosynthesis occurs mainly in the mitochondria, but there also exists an alternative synthesis route for CDP-diacylglycerol that takes place in the endoplasmic reticulum. This second route may supplement this pathway. All membrane-localized enzymes are coloured dark green in the image. First, dihydroxyacetone phosphate (or glycerone phosphate) from glycolysis is used by the cytosolic enzyme glycerol-3-phosphate dehydrogenase [NAD(+)] to synthesize sn-glycerol 3-phosphate. Second, the mitochondrial outer membrane enzyme glycerol-3-phosphate acyltransferase esterifies an acyl-group to the sn-1 position of sn-glycerol 3-phosphate to form 1-acyl-sn-glycerol 3-phosphate (lysophosphatidic acid or LPA). Third, the enzyme 1-acyl-sn-glycerol-3-phosphate acyltransferase converts LPA into phosphatidic acid (PA or 1,2-diacyl-sn-glycerol 3-phosphate) by esterifying an acyl-group to the sn-2 position of the glycerol backbone. PA is then transferred to the inner mitochondrial membrane to continue cardiolipin synthesis. Fourth, magnesium-dependent phosphatidate cytidylyltransferase catalyzes the conversion of PA into CDP-diacylglycerol. Fifth, CDP-diacylglycerol--glycerol-3-phosphate 3-phosphatidyltransferase synthesizes phosphatidylglycerophosphate (PGP). Sixth, phosphatidylglycerophosphatase and protein-tyrosine phosphatase dephosphorylates PGP to form phosphatidylglycerol (PG). Last, cardiolipin synthase catalyzes the synthesis of cardiolipin by transferring a phosphatidyl group from a second CDP-diacylglycerol to PG. It requires a divalent metal cation cofactor. Newly synthesized cardiolipins undergo remodeling, a process carried out by the enzyme tafazzin. A mutated tafazzin gene disrupts this post-synthetic remodeling and causes Barth syndrome (BTHS), an X-linked human disease (PMID: 16973164). BTHS patients seem to lack acyl specificity and consequently, many potential cardiolipin species can exist (PMID: 16226238).

Proteins:
Phosphatidate cytidylyltransferase 2 (CDS2, O95674); Cardiolipin synthase (CRLS1, Q9UJA2); CDP-diacylglycerol--glycerol-3-phosphate 3-phosphatidyltransferase, mitochondrial (PGS1, Q32NB8); Glycerol-3-phosphate acyltransferase 1, mitochondrial (GPAM, Q9HCL2); Glycerol-3-phosphate dehydrogenase [NAD(+)], cytoplasmic (GPD1, P21695); Phosphatidylglycerophosphatase and protein-tyrosine phosphatase 1 (PTPMT1, Q8WUK0); 1-acyl-sn-glycerol-3-phosphate acyltransferase epsilon (AGPAT5, Q9NUQ2)

Metabolites:
CDP-DG(i-13:0/i-22:0); CDP-DG(i-17:0/i-18:0); CL(i-13:0/i-22:0/i-17:0/i-18:0); Coenzyme A; Cytidine monophosphate; Cytidine triphosphate; Dihydroxyacetone phosphate; Glycerol 3-phosphate; Hydrogen Ion; Isodocosanoyl-CoA; Isotridecanoyl-CoA; LPA(i-13:0/0:0); NAD; NADH; PA(i-13:0/i-22:0); PG(i-13:0/i-22:0); PGP(i-13:0/i-22:0); Phosphate; Pyrophosphate; Water

Reactions and transport:
1. NADH + Dihydroxyacetone phosphate + Hydrogen Ion => NAD + Glycerol 3-phosphate; enzyme: Glycerol-3-phosphate dehydrogenase [NAD(+)], cytoplasmic (GPD1)
2. Isotridecanoyl-CoA + Glycerol 3-phosphate => Coenzyme A + LPA(i-13:0/0:0); enzyme: Glycerol-3-phosphate acyltransferase 1, mitochondrial (GPAM)
3. LPA(i-13:0/0:0) + Isodocosanoyl-CoA => Coenzyme A + PA(i-13:0/i-22:0); enzyme: 1-acyl-sn-glycerol-3-phosphate acyltransferase epsilon (AGPAT5)
4. Cytidine triphosphate + PA(i-13:0/i-22:0) => CDP-DG(i-13:0/i-22:0) + Pyrophosphate; enzyme: Phosphatidate cytidylyltransferase 2 (CDS2); EC 2.7.7.41
5. CDP-DG(i-13:0/i-22:0) + Glycerol 3-phosphate => Cytidine monophosphate + PGP(i-13:0/i-22:0); enzyme: CDP-diacylglycerol--glycerol-3-phosphate 3-phosphatidyltransferase, mitochondrial (PGS1); EC 2.7.8.5
6. Water + PGP(i-13:0/i-22:0) => PG(i-13:0/i-22:0) + Phosphate; enzyme: Phosphatidylglycerophosphatase and protein-tyrosine phosphatase 1 (PTPMT1)
7. CDP-DG(i-17:0/i-18:0) + PG(i-13:0/i-22:0) => Cytidine monophosphate + CL(i-13:0/i-22:0/i-17:0/i-18:0); enzyme: Cardiolipin synthase (CRLS1)

Linked pathways:
Glycolysis via Dihydroxyacetone phosphate

References:
PMID 16678169, PMID 21173190, PMID 22409430, PMID 18238778, PMID 16460752, PMID 24549054, PMID 7772607, PMID 14702039, PMID 17974005